SRR9275330.asm1 (Gibbons-Lab/2021_microbiome_course_data): Fructose and mannose metabolism
Organism: an organism or community that the file does not name
6 reactions and 6 genes.
The model file names no subsystems; reactions are grouped by the subsystem or pathway that their identifiers have in BiGG, VMH, KEGG or MetaCyc, so a group may be only a fragment of its pathway.

1. A6PAG
   ATP + D-Galactose -> ADP + D-Galactose 6-phosphate + H+  (cytosol)
   Genes: k141_39_43

2. A6PAG2
   ATP + Beta D-Galactose -> ADP + D-Galactose 6-phosphate + H+  (cytosol)
   Genes: k141_39_43

3. ABFPT2
   ATP + Beta-D-fructose -> ADP + D-Fructose 6-phosphate + H+  (cytosol)

4. D Fructose 1 phosphate D glyceraldehyde 3 phosphate lyase (FBA2), EC 4.1.2.13
   D-Fructose 1-phosphate <-> Dihydroxyacetone phosphate + D-Glyceraldehyde  (cytosol)
   Genes: k141_24_6

5. Mannose 1 phosphate guanylyltransferase (MAN1PT), EC 2.7.7.13
   GTP + H+ + D-Mannose 1-phosphate -> GDP-D-mannose + Diphosphate  (cytosol)
   Genes: k141_17_4 or k141_58_109

6. D sorbitol dehydrogenase  D fructose producing (SBTD_D2), EC 1.1.1.14, 1.1.1.15
   Nicotinamide adenine dinucleotide + D-Sorbitol -> D-Fructose + H+ + Nicotinamide adenine dinucleotide - reduced  (cytosol)
   Genes: k141_36_51 or k141_36_55

Genes: k141_39_43, k141_24_6, k141_17_4, k141_58_109, k141_36_51, k141_36_55